Carbon metabolism - Notothenia coriiceps (black rockcod)
KEGG pathway ncc01200
Organism: Notothenia coriiceps (black rockcod) (Eukaryotes > Animals > Fishes > other Teleostei)
Projected from a reference pathway through KEGG orthologs, so not all of it need apply to this organism.
Class: Pathway map

Glycolysis, core module involving three-carbon compounds (module M00002, complete in this genome)
Step 1: Glycerone phosphate <=> D-Glyceraldehyde 3-phosphate. D-Glyceraldehyde 3-phosphate <=> Glycerone phosphate (R01015, EC 5.3.1.1). Catalysed by triosephosphate isomerase (TIM): 104944869, tpi1b (104949839).
Step 2: D-Glyceraldehyde 3-phosphate <=> 3-Phospho-D-glyceroyl phosphate. D-Glyceraldehyde 3-phosphate + Orthophosphate + NAD+ <=> 3-Phospho-D-glyceroyl phosphate + NADH + H+ (R01061, EC 1.2.1.12). Catalysed by glyceraldehyde 3-phosphate dehydrogenase (phosphorylating): gapdh (104942925), 104962367.
Step 3: 3-Phospho-D-glyceroyl phosphate <=> 3-Phospho-D-glycerate. ATP + 3-Phospho-D-glycerate <=> ADP + 3-Phospho-D-glyceroyl phosphate (R01512, EC 2.7.2.3). Catalysed by phosphoglycerate kinase: pgk1 (104966291).
Step 4: 3-Phospho-D-glycerate <=> 2-Phospho-D-glycerate. 2-Phospho-D-glycerate <=> 3-Phospho-D-glycerate (R01518, EC 5.4.2.11). Catalysed by 2,3-bisphosphoglycerate-dependent phosphoglycerate mutase: pgam1b (104945324), pgam2 (104945373), 104962629.
Step 5: 2-Phospho-D-glycerate <=> Phosphoenolpyruvate. 2-Phospho-D-glycerate <=> Phosphoenolpyruvate + H2O (R00658, EC 4.2.1.11). Catalysed by enolase 1/2/3: 104941869, 104946095, eno1a (104965722); enolase 4: eno4 (104956621).
Step 6: Phosphoenolpyruvate => Pyruvate. ATP + Pyruvate <=> ADP + Phosphoenolpyruvate (R00200, EC 2.7.1.40). Catalysed by pyruvate kinase: pkmb (104942654), 104960504, pklr (104962427), 104962853.

Pentose phosphate pathway, oxidative phase, glucose-6P => ribulose-5P (module M00006, complete in this genome)
Step 1: beta-D-Glucose 6-phosphate => D-Glucono-1,5-lactone 6-phosphate. beta-D-Glucose 6-phosphate + NADP+ <=> D-Glucono-1,5-lactone 6-phosphate + NADPH + H+ (R02736, EC 1.1.1.363, 1.1.1.49). Catalysed by glucose-6-phosphate 1-dehydrogenase: g6pd (104952767), 104967526; hexose-6-phosphate dehydrogenase: h6pd (104956358). Alternatively: beta-D-Glucose 6-phosphate + NAD+ <=> D-Glucono-1,5-lactone 6-phosphate + NADH + H+ (R10907, EC 1.1.1.363). Catalysed by glucose-6-phosphate 1-dehydrogenase: g6pd, 104967526.
Step 2: D-Glucono-1,5-lactone 6-phosphate => 6-Phospho-D-gluconate. D-Glucono-1,5-lactone 6-phosphate + H2O <=> 6-Phospho-D-gluconate (R02035, EC 3.1.1.31). Catalysed by 6-phosphogluconolactonase: pgls (104952503); hexose-6-phosphate dehydrogenase: h6pd.
Step 3: 6-Phospho-D-gluconate => D-Ribulose 5-phosphate. 6-Phospho-D-gluconate + NADP+ <=> D-Ribulose 5-phosphate + CO2 + NADPH + H+ (R01528, EC 1.1.1.44). Catalysed by 6-phosphogluconate dehydrogenase: pgd (104954116). Alternatively: 6-Phospho-D-gluconate + NAD+ <=> D-Ribulose 5-phosphate + CO2 + NADH + H+ (R10221, EC 1.1.1.343). Catalysed by 6-phosphogluconate dehydrogenase: pgd.

Citrate cycle, first carbon oxidation, oxaloacetate => 2-oxoglutarate (module M00010, complete in this genome)
Step 1: Oxaloacetate + Acetyl-CoA <=> Citrate. Citrate + CoA <=> Acetyl-CoA + H2O + Oxaloacetate (R00351, EC 2.3.3.1). Catalysed by citrate synthase: cs (104957256).
Step 2: Citrate => Isocitrate. Citrate <=> cis-Aconitate + H2O (R01325, EC 4.2.1.3). Catalysed by aconitate hydratase: aco2 (104956181), aco1 (104961320). Then: Isocitrate <=> cis-Aconitate + H2O (R01900, EC 4.2.1.3). Catalysed by aconitate hydratase: aco2, aco1. Alternatively: Citrate <=> Isocitrate (R01324, EC 4.2.1.3). Catalysed by aconitate hydratase: aco2, aco1.
Step 3: Isocitrate => 2-Oxoglutarate. Isocitrate + NADP+ <=> Oxalosuccinate + NADPH + H+ (R01899, EC 1.1.1.42). Catalysed by isocitrate dehydrogenase: 104955727, idh2 (104964032). Then: Oxalosuccinate <=> 2-Oxoglutarate + CO2 (R00268, EC 1.1.1.42). Catalysed by isocitrate dehydrogenase: 104955727, idh2. Alternatively: Isocitrate + NADP+ <=> 2-Oxoglutarate + CO2 + NADPH + H+ (R00267, EC 1.1.1.42). Catalysed by isocitrate dehydrogenase: 104955727, idh2. Alternatively: Isocitrate + NAD+ <=> 2-Oxoglutarate + CO2 + NADH + H+ (R00709, EC 1.1.1.41). Catalysed by isocitrate dehydrogenase (NAD+): idh3g (104946225), 104951613, idh3a (104953439), idh3b (104964856).

Serine biosynthesis, glycerate-3P => serine (module M00020, complete in this genome)
Step 1: 3-Phospho-D-glycerate => 3-Phosphonooxypyruvate. 3-Phospho-D-glycerate + NAD+ <=> 3-Phosphonooxypyruvate + NADH + H+ (R01513, EC 1.1.1.95). Catalysed by D-3-phosphoglycerate dehydrogenase / 2-oxoglutarate reductase: phgdh (104948281).
Step 2: 3-Phosphonooxypyruvate => O-Phospho-L-serine. O-Phospho-L-serine + 2-Oxoglutarate <=> 3-Phosphonooxypyruvate + L-Glutamate (R04173, EC 2.6.1.52). Catalysed by phosphoserine aminotransferase: psat1 (104958508).
Step 3: O-Phospho-L-serine => L-Serine. O-Phospho-L-serine + H2O <=> L-Serine + Orthophosphate (R00582, EC 3.1.3.3). Catalysed by phosphoserine phosphatase: 104967206.

Pentose phosphate pathway, non-oxidative phase, fructose-6P => ribose-5P (module M00007, complete in this genome)
Step 1: D-Fructose 6-phosphate + D-Glyceraldehyde 3-phosphate <=> D-Erythrose 4-phosphate + D-Xylulose 5-phosphate. Reaction R01067. No gene is listed for this step.
Step 2: D-Erythrose 4-phosphate + D-Fructose 6-phosphate <=> Sedoheptulose 7-phosphate + D-Glyceraldehyde 3-phosphate. Sedoheptulose 7-phosphate + D-Glyceraldehyde 3-phosphate <=> D-Erythrose 4-phosphate + D-Fructose 6-phosphate (R08575, EC 2.2.1.2). Catalysed by transaldolase: taldo1 (104965053).
Step 3: Sedoheptulose 7-phosphate + D-Glyceraldehyde 3-phosphate <=> D-Ribose 5-phosphate + D-Xylulose 5-phosphate. Reaction R01641. No gene is listed for this step.
Step 4: D-Xylulose 5-phosphate <=> D-Ribulose 5-phosphate. D-Ribulose 5-phosphate <=> D-Xylulose 5-phosphate (R01529, EC 5.1.3.1). Catalysed by ribulose-phosphate 3-epimerase: rpe (104967652).
Step 5: D-Ribulose 5-phosphate <=> D-Ribose 5-phosphate. D-Ribose 5-phosphate <=> D-Ribulose 5-phosphate (R01056, EC 5.3.1.6). Catalysed by ribose 5-phosphate isomerase A: rpia (104941511).

Glycolysis (Embden-Meyerhof pathway), glucose => pyruvate (module M00001, partly present)
Step 1: alpha-D-Glucose => alpha-D-Glucose 6-phosphate. ATP + alpha-D-Glucose <=> ADP + alpha-D-Glucose 6-phosphate (R01786, EC 2.7.1.1, 2.7.1.2). Catalysed by hexokinase: hk1 (104947367), 104947841, 104952050, 104968313; glucokinase: gck (104956790). Alternatively: alpha-D-Glucose + ADP <=> alpha-D-Glucose 6-phosphate + AMP (R09085, EC 2.7.1.147). Catalysed by ADP-dependent glucokinase: 104950977, adpgk2 (104966691).
Step 2: alpha-D-Glucose 6-phosphate <=> D-Fructose 6-phosphate. Reaction R13199. No gene is listed for this step.
Step 3: D-Fructose 6-phosphate => D-Fructose 1,6-bisphosphate. ATP + D-Fructose 6-phosphate <=> ADP + D-Fructose 1,6-bisphosphate (R00756, EC 2.7.1.11). Catalysed by 6-phosphofructokinase 1: pfkla (104946251), 104952266, 104952268, 104956842, pfkmb (104966828).
Step 4: D-Fructose 1,6-bisphosphate <=> Glycerone phosphate + D-Glyceraldehyde 3-phosphate (R01068, EC 4.1.2.13). Catalysed by fructose-bisphosphate aldolase, class I: aldob (104946054), aldoa (104956722), aldoca (104963828), aldocb (104964670).
Step 5: Glycerone phosphate <=> D-Glyceraldehyde 3-phosphate. Reaction R01015 (104944869, tpi1b), as in step 1 of module M00002.
Step 6: D-Glyceraldehyde 3-phosphate <=> 3-Phospho-D-glyceroyl phosphate. Reaction R01061 (gapdh, 104962367), as in step 2 of module M00002.
Step 7: 3-Phospho-D-glyceroyl phosphate <=> 3-Phospho-D-glycerate. Reaction R01512 (pgk1), as in step 3 of module M00002.
Step 8: 3-Phospho-D-glycerate <=> 2-Phospho-D-glycerate. Reaction R01518 (pgam1b, pgam2, 104962629), as in step 4 of module M00002.
Step 9: 2-Phospho-D-glycerate <=> Phosphoenolpyruvate. Reaction R00658 (104941869, 104946095, eno1a, eno4), as in step 5 of module M00002.
Step 10: Phosphoenolpyruvate => Pyruvate. Reaction R00200 (pkmb, 104960504, pklr, 104962853), as in step 6 of module M00002.

Citrate cycle (TCA cycle, Krebs cycle) (module M00009, partly present)
Step 1: Acetyl-CoA + Oxaloacetate <=> Citrate. Reaction R00351 (cs), as in step 1 of module M00010.
Step 2: Citrate => Isocitrate. Reaction R01325 (aco2, aco1), as in step 2 of module M00010. Then: Reaction R01900 (aco2, aco1), as in step 2 of module M00010. Alternatively: Reaction R01324 (aco2, aco1), as in step 2 of module M00010.
Step 3: Isocitrate => 2-Oxoglutarate. Reaction R01899 (104955727, idh2), as in step 3 of module M00010. Then: Reaction R00268 (104955727, idh2), as in step 3 of module M00010. Alternatively: Reaction R00267 (104955727, idh2), as in step 3 of module M00010. Alternatively: Reaction R00709 (idh3g, 104951613, idh3a, idh3b), as in step 3 of module M00010.
Step 4: 2-Oxoglutarate + Enzyme N6-(lipoyl)lysine => [Dihydrolipoyllysine-residue succinyltransferase] S-succinyldihydrolipoyllysine. 2-Oxoglutarate + Thiamin diphosphate <=> 3-Carboxy-1-hydroxypropyl-ThPP + CO2 (R00621, EC 1.2.4.2). Catalysed by 2-oxoglutarate dehydrogenase E1 component: ogdhb (104948021), 104959998, ogdhl (104960694). Then: 3-Carboxy-1-hydroxypropyl-ThPP + Enzyme N6-(lipoyl)lysine <=> [Dihydrolipoyllysine-residue succinyltransferase] S-succinyldihydrolipoyllysine + Thiamin diphosphate (R03316, EC 1.2.4.2). Catalysed by 2-oxoglutarate dehydrogenase E1 component: ogdhb, 104959998, ogdhl. Alternatively: 2-Oxoglutarate + Enzyme N6-(lipoyl)lysine <=> [Dihydrolipoyllysine-residue succinyltransferase] S-succinyldihydrolipoyllysine + CO2 (R01700, EC 1.2.4.2). Catalysed by 2-oxoglutarate dehydrogenase E1 component: ogdhb, 104959998, ogdhl.
Step 5: [Dihydrolipoyllysine-residue succinyltransferase] S-succinyldihydrolipoyllysine => Succinyl-CoA + Enzyme N6-(dihydrolipoyl)lysine. Succinyl-CoA + Enzyme N6-(dihydrolipoyl)lysine <=> CoA + [Dihydrolipoyllysine-residue succinyltransferase] S-succinyldihydrolipoyllysine (R02570, EC 2.3.1.61). Catalysed by 2-oxoglutarate dehydrogenase E2 component (dihydrolipoamide succinyltransferase): dlst (104963636), 104964429.
Step 6: Enzyme N6-(dihydrolipoyl)lysine => Enzyme N6-(lipoyl)lysine. Reaction R07618. No gene is listed for this step.
Step 7: Succinyl-CoA <=> Succinate. GTP + Succinate + CoA <=> GDP + Orthophosphate + Succinyl-CoA (R00432, EC 6.2.1.4). Catalysed by succinyl-CoA synthetase alpha subunit: suclg1 (104953004). Alternatively: ITP + Succinate + CoA <=> IDP + Orthophosphate + Succinyl-CoA (R00727, EC 6.2.1.4). Catalysed by succinyl-CoA synthetase alpha subunit: suclg1.
Step 8: Succinate <=> Fumarate. Quinone + Succinate <=> Hydroquinone + Fumarate (R02164, EC 1.3.5.1). Catalysed by succinate dehydrogenase (ubiquinone) flavoprotein subunit: sdha (104952821); succinate dehydrogenase (ubiquinone) iron-sulfur subunit: sdhb (104949017), sdhb (104959019); succinate dehydrogenase (ubiquinone) cytochrome b560 subunit: sdhc (104955460); succinate dehydrogenase (ubiquinone) membrane anchor subunit: sdhdb (104945632).
Step 9: Fumarate <=> (S)-Malate. (S)-Malate <=> Fumarate + H2O (R01082, EC 4.2.1.2). Catalysed by fumarate hydratase, class II: fh (104950031).
Step 10: (S)-Malate <=> Oxaloacetate. (S)-Malate + NAD+ <=> Oxaloacetate + NADH + H+ (R00342, EC 1.1.1.37). Catalysed by malate dehydrogenase: mdh1 (104942001), 104942739; malate dehydrogenase: mdh2 (104955197).

Reductive pentose phosphate cycle (Calvin cycle) (module M00165, partly present)
Step 1: CO2 + D-Ribulose 1,5-bisphosphate => 3-Phospho-D-glycerate. Reaction R00024. No gene is listed for this step.
Step 2: 3-Phospho-D-glycerate <=> 3-Phospho-D-glyceroyl phosphate. Reaction R01512 (pgk1), as in step 3 of module M00002.
Step 3: 3-Phospho-D-glyceroyl phosphate <=> D-Glyceraldehyde 3-phosphate. Reaction R01061 (gapdh, 104962367), as in step 2 of module M00002.
Step 4: D-Glyceraldehyde 3-phosphate <=> Glycerone phosphate. Reaction R01015 (104944869, tpi1b), as in step 1 of module M00002.
Step 5: D-Glyceraldehyde 3-phosphate + Glycerone phosphate <=> D-Fructose 1,6-bisphosphate. Reaction R01068 (aldob, aldoa, aldoca, aldocb), as in step 4 of module M00001.
Step 6: D-Fructose 1,6-bisphosphate => D-Fructose 6-phosphate. D-Fructose 1,6-bisphosphate + H2O <=> D-Fructose 6-phosphate + Orthophosphate (R00762, EC 3.1.3.11). Catalysed by fructose-1,6-bisphosphatase I: 104953344, fbp2 (104955951), fbp1a (104955952).
Step 7: D-Fructose 6-phosphate + D-Glyceraldehyde 3-phosphate <=> D-Erythrose 4-phosphate + D-Xylulose 5-phosphate. Reaction R01067. No gene is listed for this step.
Step 8: D-Erythrose 4-phosphate + Glycerone phosphate => Sedoheptulose 1,7-bisphosphate. Sedoheptulose 1,7-bisphosphate <=> Glycerone phosphate + D-Erythrose 4-phosphate (R01829, EC 4.1.2.13). Catalysed by fructose-bisphosphate aldolase, class I: aldob, aldoa, aldoca, aldocb.
Step 9: From the product of step 7: D-Erythrose 4-phosphate + D-Fructose 6-phosphate <=> Sedoheptulose 7-phosphate + D-Glyceraldehyde 3-phosphate. Reaction R08575 (taldo1), as in step 2 of module M00007.
Step 10: From the product of step 8: Sedoheptulose 1,7-bisphosphate => Sedoheptulose 7-phosphate. Reaction R01845. No gene is listed for this step.
Step 11: Sedoheptulose 7-phosphate + D-Glyceraldehyde 3-phosphate <=> D-Ribose 5-phosphate + D-Xylulose 5-phosphate. Reaction R01641. No gene is listed for this step.
Step 12: D-Ribose 5-phosphate <=> D-Ribulose 5-phosphate. Reaction R01056 (rpia), as in step 5 of module M00007.
Step 13: From the product of step 11: D-Xylulose 5-phosphate <=> D-Ribulose 5-phosphate. Reaction R01529 (rpe), as in step 4 of module M00007.
Step 14: D-Ribulose 5-phosphate => D-Ribulose 1,5-bisphosphate. Reaction R01523. No gene is listed for this step.

Photorespiration (module M00532, partly present)
Step 1: D-Ribulose 1,5-bisphosphate => 2-Phosphoglycolate + 3-Phospho-D-glycerate. Reaction R03140. No gene is listed for this step.
Step 2: 2-Phosphoglycolate => Glycolate. 2-Phosphoglycolate + H2O <=> Glycolate + Orthophosphate (R01334, EC 3.1.3.18). Catalysed by phosphoglycolate phosphatase: pgp (104957177).
Step 3: Glycolate + Oxygen <=> Glyoxylate + Hydrogen peroxide (R00475, EC 1.1.3.15). Catalysed by (S)-2-hydroxy-acid oxidase: 104956923, hao1 (104957628).
Step 4: Hydrogen peroxide => Oxygen. Reaction R00009. No gene is listed for this step.
Step 5: From the product of step 3: Glyoxylate + L-Glutamate => 2-Oxoglutarate + Glycine. Glycine + 2-Oxoglutarate <=> Glyoxylate + L-Glutamate (R00372, EC 2.6.1.44). Catalysed by alanine-glyoxylate transaminase / (R)-3-amino-2-methylpropionate-pyruvate transaminase: 104961016, agxt2 (104961017); alanine-glyoxylate transaminase / serine-glyoxylate transaminase / serine-pyruvate transaminase: agxta (104941658), agxtb (104957881).
- Alternative to step 5: Glyoxylate => Glycine. L-Alanine + Glyoxylate <=> Pyruvate + Glycine (R00369, EC 2.6.1.44). Catalysed by alanine-glyoxylate transaminase / (R)-3-amino-2-methylpropionate-pyruvate transaminase: 104961016, agxt2; alanine-glyoxylate transaminase / serine-glyoxylate transaminase / serine-pyruvate transaminase: agxta, agxtb.
Step 6: Glycine => L-Serine. 5,10-Methylenetetrahydrofolate + Glycine + H2O <=> Tetrahydrofolate + L-Serine (R00945, EC 2.1.2.1). Catalysed by glycine hydroxymethyltransferase: shmt2 (104950335), shmt1 (104959924), 104966948.
Step 7: L-Serine + Glyoxylate <=> Hydroxypyruvate + Glycine (R00588, EC 2.6.1.45). Catalysed by alanine-glyoxylate transaminase / serine-glyoxylate transaminase / serine-pyruvate transaminase: agxta, agxtb.
Step 8: Hydroxypyruvate => D-Glycerate. Reaction R01388 or R01392. No gene is listed for this step.
Step 9: D-Glycerate => 3-Phospho-D-glycerate. Reaction R01514. No gene is listed for this step.
Step 10: From the product of step 7: Glycine => Ammonia. Glycine + Tetrahydrofolate + NAD+ <=> 5,10-Methylenetetrahydrofolate + Ammonia + CO2 + NADH + H+ (R01221, EC 1.4.1.27). Catalysed by glycine cleavage system P protein (glycine dehydrogenase): gldc (104945678); glycine cleavage system T protein (aminomethyltransferase): amt (104966935); glycine cleavage system H protein: 104959204, gcshb (104962989).

Malonate semialdehyde pathway, propanoyl-CoA => acetyl-CoA (module M00013, partly present)
Step 1: Propanoyl-CoA => Propenoyl-CoA. Electron-transferring flavoprotein + Propanoyl-CoA <=> Reduced electron-transferring flavoprotein + Propenoyl-CoA (R04432, EC 1.3.8.1). Catalysed by butyryl-CoA dehydrogenase: acads (104954167). Alternatively: Propanoyl-CoA + Oxygen <=> Propenoyl-CoA + Hydrogen peroxide (R12356, EC 1.3.3.6). Catalysed by acyl-CoA oxidase: acox1 (104944575).
Step 2: Propenoyl-CoA => 3-Hydroxypropionyl-CoA. 3-Hydroxypropionyl-CoA <=> Propenoyl-CoA + H2O (R03045, EC 4.2.1.17). Catalysed by enoyl-CoA hydratase: echs1 (104961349).
Step 3: 3-Hydroxypropionyl-CoA => 3-Hydroxypropanoate. 3-Hydroxypropanoate + CoA <=> 3-Hydroxypropionyl-CoA + H2O (R03158, EC 3.1.2.4). Catalysed by 3-hydroxyisobutyryl-CoA hydrolase: 104967351.
Step 4: 3-Hydroxypropanoate => 3-Oxopropanoate. Reaction R01608. No gene is listed for this step.
Step 5: 3-Oxopropanoate => Acetyl-CoA. 3-Oxopropanoate + CoA + NAD+ <=> Acetyl-CoA + CO2 + NADH + H+ (R00705, EC 1.2.1.18, 1.2.1.27). Catalysed by malonate-semialdehyde dehydrogenase (acetylating) / methylmalonate-semialdehyde dehydrogenase: 104960656, 104960918, 104960931. Alternatively: 3-Oxopropanoate + CoA + NADP+ <=> Acetyl-CoA + CO2 + NADPH + H+ (R00706, EC 1.2.1.18). Catalysed by malonate-semialdehyde dehydrogenase (acetylating) / methylmalonate-semialdehyde dehydrogenase: 104960656, 104960918, 104960931.

C4-dicarboxylic acid cycle, NAD - malic enzyme type (module M00171, partly present)
Step 1: Phosphoenolpyruvate => Oxaloacetate. Reaction R00345. No gene is listed for this step.
Step 2: Oxaloacetate <=> L-Aspartate. L-Aspartate + 2-Oxoglutarate <=> Oxaloacetate + L-Glutamate (R00355, EC 2.6.1.1). Catalysed by aspartate aminotransferase, cytoplasmic: got1 (104955140), got1l1 (104963284); aspartate aminotransferase, mitochondrial: 104955437.
Step 3: L-Aspartate <=> Oxaloacetate. Reaction R00355 (got1, got1l1, 104955437), as in step 2 of module M00171.
Step 4: Oxaloacetate <=> (S)-Malate. Reaction R00342 (mdh1, 104942739, mdh2), as in step 10 of module M00009.
Step 5: (S)-Malate <=> Pyruvate. (S)-Malate + NAD+ <=> Pyruvate + CO2 + NADH + H+ (R00214, EC 1.1.1.38). Catalysed by malate dehydrogenase (oxaloacetate-decarboxylating): me2 (104954624).
Step 6: Pyruvate <=> L-Alanine. L-Alanine + 2-Oxoglutarate <=> Pyruvate + L-Glutamate (R00258, EC 2.6.1.2). Catalysed by alanine transaminase: 104941148, 104944808, 104951854, 104952184, 104952186, 104953516.
Step 7: L-Alanine <=> Pyruvate. Reaction R00258 (104941148, 104944808, 104951854, 104952184, 104952186, 104953516), as in step 6 of module M00171.
Step 8: Pyruvate => Phosphoenolpyruvate. Reaction R00206. No gene is listed for this step.

Glycine cleavage system (module M00621, partly present)
Step 1: Glycine + Lipoylprotein <=> [Protein]-S8-aminomethyldihydrolipoyllysine + CO2 (R03425, EC 1.4.4.2). Catalysed by glycine cleavage system P protein (glycine dehydrogenase): gldc.
Step 2: [Protein]-S8-aminomethyldihydrolipoyllysine + Tetrahydrofolate <=> Dihydrolipoylprotein + 5,10-Methylenetetrahydrofolate + Ammonia (R04125, EC 2.1.2.10). Catalysed by glycine cleavage system T protein (aminomethyltransferase): amt.
Step 3: Dihydrolipoylprotein => Lipoylprotein. Reaction R03815. No gene is listed for this step.
Step 4: From the substrate of step 2: Glycine + Tetrahydrofolate => Ammonia + 5,10-Methylenetetrahydrofolate. Reaction R01221 (gldc, amt, 104959204, gcshb), as in step 10 of module M00532.

Propanoyl-CoA metabolism, propanoyl-CoA => succinyl-CoA (module M00741, partly present)
Step 1: Propanoyl-CoA => (S)-Methylmalonyl-CoA. Reaction R01859. No gene is listed for this step.
Step 2: (S)-Methylmalonyl-CoA => (R)-Methylmalonyl-CoA. (R)-Methylmalonyl-CoA <=> (S)-Methylmalonyl-CoA (R02765, EC 5.1.99.1). Catalysed by methylmalonyl-CoA/ethylmalonyl-CoA epimerase: mcee (104944337).
Step 3: (R)-Methylmalonyl-CoA <=> Succinyl-CoA (R00833, EC 5.4.99.2). Catalysed by methylmalonyl-CoA mutase: mmut (104958546).

Further reactions
- Crotonoyl-CoA <=> (S)-3-Hydroxybutanoyl-CoA. (S)-3-Hydroxybutanoyl-CoA <=> Crotonoyl-CoA + H2O (R03026, EC 4.2.1.17). Catalysed by enoyl-CoA hydratase: echs1.
- Acetoacetyl-CoA <=> Acetyl-CoA. 2 Acetyl-CoA <=> CoA + Acetoacetyl-CoA (R00238, EC 2.3.1.9). Catalysed by acetyl-CoA C-acetyltransferase: acat2 (104947003), acat1 (104950759).
- (2S)-Ethylmalonyl-CoA <=> (2R)-Ethylmalonyl-CoA (R09979, EC 5.1.99.1). Catalysed by methylmalonyl-CoA/ethylmalonyl-CoA epimerase: mcee.
- Pyruvate => Oxaloacetate. ATP + Pyruvate + HCO3- <=> ADP + Orthophosphate + Oxaloacetate (R00344, EC 6.4.1.1). Catalysed by pyruvate carboxylase: pc (104960528).
- D-Glycerate => 2-Phospho-D-glycerate. D-Glycerate + ATP <=> 2-Phospho-D-glycerate + ADP (R08572, EC 2.7.1.165). Catalysed by glycerate 2-kinase: glyctk (104951544).
- Acetate => Acetyl-CoA. ATP + Acetate + CoA <=> AMP + Diphosphate + Acetyl-CoA (R00235, EC 6.2.1.1). Catalysed by acetyl-CoA synthetase: acss2 (104948566), acss1 (104951067).
- (S)-Malate <=> Pyruvate + CO2. (S)-Malate + NADP+ <=> Pyruvate + CO2 + NADPH + H+ (R00216, EC 1.1.1.40). Catalysed by malate dehydrogenase (oxaloacetate-decarboxylating)(NADP+): me3 (104951946), 104959667.
- D-Ribose 5-phosphate <=> 5-Phospho-alpha-D-ribose 1-diphosphate. ATP + D-Ribose 5-phosphate <=> AMP + 5-Phospho-alpha-D-ribose 1-diphosphate (R01049, EC 2.7.6.1). Catalysed by ribose-phosphate pyrophosphokinase: 104947322, prps1b (104958987).
- 2-Oxoglutarate <=> L-Glutamate. L-Glutamate + NADP+ + H2O <=> 2-Oxoglutarate + Ammonia + NADPH + H+ (R00248, EC 1.4.1.3). Catalysed by glutamate dehydrogenase (NAD(P)+): glud1b (104951024).
- Pyruvate => Acetyl-CoA. Pyruvate + CoA + NAD+ <=> Acetyl-CoA + CO2 + NADH + H+ (R00209, EC 1.2.1.104). Catalysed by pyruvate dehydrogenase E1 component subunit alpha: 104960622, pdha1a (104965989); pyruvate dehydrogenase E1 component subunit beta: pdhb (104959124); pyruvate dehydrogenase E2 component (dihydrolipoyllysine-residue acetyltransferase): 104948761.
- Butanoyl-CoA => Crotonoyl-CoA. Butanoyl-CoA + FAD <=> FADH2 + Crotonoyl-CoA (R01175, EC 1.3.3.6, 1.3.8.1). Catalysed by acyl-CoA oxidase: acox1; butyryl-CoA dehydrogenase: acads.
- 2-Oxoglutarate => Succinyl-CoA. 2-Oxoglutarate + CoA + NAD+ <=> Succinyl-CoA + CO2 + NADH + H+ (R08549, EC 1.2.1.105). Catalysed by 2-oxoglutarate dehydrogenase E1 component: ogdhb, 104959998, ogdhl; 2-oxoglutarate dehydrogenase E2 component (dihydrolipoamide succinyltransferase): dlst, 104964429.
- L-Serine => Ammonia + Pyruvate. L-Serine <=> Pyruvate + Ammonia (R00220, EC 4.3.1.17, 4.3.1.19). Catalysed by threonine dehydratase: 104954364; L-serine/L-threonine ammonia-lyase: sdsl (104955561), sds (104961746).
- Ammonia => Carbamoyl phosphate. 2 ATP + Ammonia + CO2 + H2O <=> 2 ADP + Orthophosphate + Carbamoyl phosphate (R00149, EC 6.3.4.16). Catalysed by carbamoyl-phosphate synthase (ammonia): cps1 (104953308).
- D-Gluconic acid => 6-Phospho-D-gluconate. ATP + D-Gluconic acid <=> ADP + 6-Phospho-D-gluconate (R01737, EC 2.7.1.12). Catalysed by gluconokinase: idnk (104966897).
- Formaldehyde => Formate. S-(Hydroxymethyl)glutathione + NAD+ <=> S-Formylglutathione + NADH + H+ (R06983, EC 1.1.1.284). Catalysed by S-(hydroxymethyl)glutathione dehydrogenase / alcohol dehydrogenase: 104955196, 104956216, 104956960, adh5 (104964166), 104964167, 104964173.
- D-Glucono-1,5-lactone => D-Gluconic acid. D-Glucono-1,5-lactone + H2O <=> D-Gluconic acid (R01519, EC 3.1.1.17). Catalysed by gluconolactonase: rgn (104961844).

Modules complete in this genome
- Serine biosynthesis, glycerate-3P => serine (M00020)
- Citrate cycle, first carbon oxidation, oxaloacetate => 2-oxoglutarate (M00010)
- Glycolysis, core module involving three-carbon compounds (M00002)
- PRPP biosynthesis, ribose-5P => PRPP (M00005)
- Pentose phosphate pathway, oxidative phase, glucose-6P => ribulose-5P (M00006)
- Pentose phosphate pathway, non-oxidative phase, fructose-6P => ribose-5P (M00007)
